Exchange and demand reactions in Anaerococcus senegalensis JC48
Subsystem of 1033733.3 (emmamglass/ProbioticsAndWomensHealth), a genome-scale metabolic model of Anaerococcus senegalensis JC48. It holds 54 reactions.

Boundary reactions, extracellular, both ways: Citrulline; Nitrate; Thyminose; L-Tyrosine; L-Tryptophan; Adenosine; Phosphate; Cl-; PAN; Fe2+; Trithionate; Ca2+; Mn2+; Folate; L-Phenylalanine; L-Histidine; Inosine; Mg; K+; Deoxycytidine; BIOT; Na+; L-Leucine; L-Cysteine; L-Methionine; Co2+; L-Proline; L-Valine; Tetrathionate; Nicotinamide; Riboflavin; H2CO3; Thiamin; Pyridoxol; H2O; H+; Ubiquinol-8; D-glucose-6-phosphate; methymenaquinol 7; Sulfite; Nitrite; L-Alanine; L-Arginine; L-Asparagine; L-Aspartate; L-Glutamine; L-Glutamate; Glycine; L-Isoleucine; L-Lysine; L-Serine; L-Threonine; D-Glucose.

Boundary reactions, cytosol, leaves the system: Biomass.